Mus musculus (SchroederLabWSU/ecMMU1868-TPS): Citric acid cycle
Organism: Mus musculus
44 reactions and 28 genes.

1. Isocitrate dehydrogenase  NADP (ICDHyp), EC 1.1.1.42
   Isocitric Acid [peroxisome] + NADP+ [peroxisome] + 0.23301 prot_A0A087WNN7 [cytoplasm] → 2-Oxoglutarate [peroxisome] + CO2 [peroxisome] + NADPH [peroxisome]
   Genes: Idh1

2. ATP-Citrate lyase (ACITL), EC 2.3.3.8, 4.1.3.6
   ATP + Citrate + CoA + 0.13163 prot_Q3TS02 → Acetyl Coenzyme A + ADP + Oxaloacetate + Orthophosphate  (cytoplasm)
   Genes: Acly

3. Malate dehydrogenase (reversible) (MDH_REV_EXP_1), EC 1.1.1.299, 1.1.1.37
   H+ + NADH + Oxaloacetate + 1.08701 prot_Q5F204 → (S)-Malate + NAD+  (cytoplasm)
   Genes: Mdh1b

4. Fumarase (reversible) (FUM_REV), EC 4.2.1.2
   (S)-Malate + 293.504 prot_H3BJV5 → Fumarate + H2O  (cytoplasm)
   Genes: Fh1

5. Fumarase (FUM), EC 4.2.1.2
   Fumarate + H2O + 3.60127 prot_H3BJV5 → (S)-Malate  (cytoplasm)
   Genes: Fh1

6. Malate dehydrogenase (MDH_EXP_1), EC 1.1.1.299, 1.1.1.37
   (S)-Malate + NAD+ + 3.02682 prot_Q5F204 → H+ + NADH + Oxaloacetate  (cytoplasm)
   Genes: Mdh1b

7. Malate dehydrogenase (reversible) (MDH_REV_EXP_2), EC 1.1.1.299, 1.1.1.37
   H+ + NADH + Oxaloacetate + 0.0287334 prot_A0A5F8MPN8 → (S)-Malate + NAD+  (cytoplasm)
   Genes: Mdh1

8. Malate dehydrogenase (MDH_EXP_2), EC 1.1.1.299, 1.1.1.37
   (S)-Malate + NAD+ + 0.601806 prot_A0A5F8MPN8 → H+ + NADH + Oxaloacetate  (cytoplasm)
   Genes: Mdh1

9. Aconitate hydratase (ACONT_EXP_1), EC 4.2.1.3
   Citrate + 1.07267 prot_Q8BWZ6 → Isocitric Acid  (cytoplasm)
   Genes: Ireb2

10. Aconitate hydratase (reversible) (ACONT_REV_EXP_1), EC 4.2.1.3
   Isocitric Acid + 1.77297 prot_Q8BWZ6 → Citrate  (cytoplasm)
   Genes: Ireb2

11. Aconitate hydratase (ACONT_EXP_2), EC 4.2.1.3
   Citrate + 5.14287 prot_P28271 → Isocitric Acid  (cytoplasm)
   Genes: Aco1

12. Aconitate hydratase (reversible) (ACONT_REV_EXP_2), EC 4.2.1.3
   Isocitric Acid + 5.14287 prot_P28271 → Citrate  (cytoplasm)
   Genes: Aco1

13. Citrate lyase (CITL), EC 4.1.3.6
   Citrate + 0.0647843 prot_Q8R4N0 → Acetate + Oxaloacetate  (cytoplasm)
   Genes: Clybl

14. Isocitrate dehydrogenase (NADP) (ICDHyr), EC 1.1.1.42
   Isocitric Acid + NADP+ + 0.23301 prot_A0A087WNN7 → 2-Oxoglutarate + CO2 + NADPH  (cytoplasm)
   Genes: Idh1

15. Aconitate hydratase (ACONTm_EXP_1), EC 4.2.1.3
   Citrate [mitochondrion] + 0.0138086 prot_A0A2R8VHM8 [cytoplasm] → Isocitric Acid [mitochondrion]
   Genes: Aco2

16. Aconitate hydratase (reversible) (ACONTm_REV_EXP_1), EC 4.2.1.3
   Isocitric Acid [mitochondrion] + 0.0457541 prot_A0A2R8VHM8 [cytoplasm] → Citrate [mitochondrion]
   Genes: Aco2

17. Aconitate hydratase (ACONTm_EXP_2), EC 4.2.1.3
   Citrate [mitochondrion] + 5.14287 prot_P28271 [cytoplasm] → Isocitric Acid [mitochondrion]
   Genes: Aco1

18. Aconitate hydratase (reversible) (ACONTm_REV_EXP_2), EC 4.2.1.3
   Isocitric Acid [mitochondrion] + 5.14287 prot_P28271 [cytoplasm] → Citrate [mitochondrion]
   Genes: Aco1

19. Isocitrate dehydrogenase  NAD (ICDHxm_EXP_1), EC 1.1.1.286, 1.1.1.41
   Isocitric Acid [mitochondrion] + NAD+ [mitochondrion] + 0.00448403 prot_A0A1L1SQF9 [cytoplasm] + 0.0500259 prot_P70404 [cytoplasm] + 0.0100987 prot_V9GXV0 [cytoplasm] → 2-Oxoglutarate [mitochondrion] + CO2 [mitochondrion] + NADH [mitochondrion]
   Genes: Idh3g and Idh3b and Idh3a

20. 2-oxoglutarate dehydrogenase (AKGDm), EC 1.2.1.52, 1.2.4.2, 1.8.1.4, 2.3.1.61
   2-Oxoglutarate [mitochondrion] + CoA [mitochondrion] + NAD+ [mitochondrion] + 0.00198307 prot_A0A1Y7VN44 [cytoplasm] + 0.00711995 prot_A2AWH7 [cytoplasm] + 0.0168703 prot_Q3TIE8 [cytoplasm] + 0.035981 prot_Q60597 [cytoplasm] → CO2 [mitochondrion] + NADH [mitochondrion] + Succinyl Coenzyme A [mitochondrion]
   Genes: Ogdh and Dld and Pdhx and Dlst

21. Succinyl-CoA ligase (GDP-forming) (reversible) (SUCOAS1m_REV), EC 6.2.1.4
   GDP [mitochondrion] + Orthophosphate [mitochondrion] + 0.232211 prot_C6EQH3 [cytoplasm] + 0.187477 prot_Q9WUM5 [cytoplasm] + Succinyl Coenzyme A [mitochondrion] → CoA [mitochondrion] + GTP [mitochondrion] + Succinate [mitochondrion]
   Genes: Suclg1 and Suclg2

22. Succinyl-CoA ligase (GDP-forming) (SUCOAS1m), EC 6.2.1.4
   CoA [mitochondrion] + GTP [mitochondrion] + 0.127094 prot_C6EQH3 [cytoplasm] + 0.10261 prot_Q9WUM5 [cytoplasm] + Succinate [mitochondrion] → GDP [mitochondrion] + Orthophosphate [mitochondrion] + Succinyl Coenzyme A [mitochondrion]
   Genes: Suclg1 and Suclg2

23. Succinate  CoA ligase  ADP forming (reversible) (SUCOASm_REV), EC 6.2.1.5
   ADP [mitochondrion] + Orthophosphate [mitochondrion] + 0.0105268 prot_Q9CTE2 [cytoplasm] + 0.0358681 prot_Q9WUM5 [cytoplasm] + Succinyl Coenzyme A [mitochondrion] → ATP [mitochondrion] + CoA [mitochondrion] + Succinate [mitochondrion]
   Genes: Suclg1 and Sucla2

24. Succinate dehydrogenase (SUCD1m), EC 1.3.5.1
   FAD [mitochondrion] + 0.041986 prot_A0A1Y7VJ55 [cytoplasm] + 0.00635396 prot_D3Z1A8 [cytoplasm] + 0.0452562 prot_Q0QEZ4 [cytoplasm] + 0.0283001 prot_Q9CXV1 [cytoplasm] + Succinate [mitochondrion] → FADH2 [mitochondrion] + Fumarate [mitochondrion]
   Genes: Sdha and Sdhd and Sdhc and Sdhb

25. Fumarase  mitochondrial (FUMm), EC 4.2.1.2
   Fumarate [mitochondrion] + H2O [mitochondrion] + 3.60127 prot_H3BJV5 [cytoplasm] → (S)-Malate [mitochondrion]
   Genes: Fh1

26. Fumarase  mitochondrial (reversible) (FUMm_REV), EC 4.2.1.2
   (S)-Malate [mitochondrion] + 293.504 prot_H3BJV5 [cytoplasm] → Fumarate [mitochondrion] + H2O [mitochondrion]
   Genes: Fh1

27. Succinate dehydrogenase (reversible) (SUCD1m_REV), EC 1.3.5.1
   FADH2 [mitochondrion] + Fumarate [mitochondrion] + 0.0880863 prot_A0A1Y7VJ55 [cytoplasm] + 0.0133305 prot_D3Z1A8 [cytoplasm] + 0.094947 prot_Q0QEZ4 [cytoplasm] + 0.0593733 prot_Q9CXV1 [cytoplasm] → FAD [mitochondrion] + Succinate [mitochondrion]
   Genes: Sdha and Sdhd and Sdhc and Sdhb

28. Succinate  CoA ligase  ADP forming (SUCOASm), EC 6.2.1.5
   ATP [mitochondrion] + CoA [mitochondrion] + 0.0415726 prot_Q9CTE2 [cytoplasm] + 0.141651 prot_Q9WUM5 [cytoplasm] + Succinate [mitochondrion] → ADP [mitochondrion] + Orthophosphate [mitochondrion] + Succinyl Coenzyme A [mitochondrion]
   Genes: Suclg1 and Sucla2

29. Succinate:Ubiquinone Oxidoreductase (r0509)
   0.041986 prot_A0A1Y7VJ55 [cytoplasm] + 0.00635396 prot_D3Z1A8 [cytoplasm] + 0.0452562 prot_Q0QEZ4 [cytoplasm] + 0.0283001 prot_Q9CXV1 [cytoplasm] + Ubiquinone-10 [mitochondrion] + Succinate [mitochondrion] → Fumarate [mitochondrion] + Ubiquinol-10 [mitochondrion]
   Genes: Sdha and Sdhb and Sdhc and Sdhd

30. Malate dehydrogenase  mitochondrial (MDHm_EXP_1), EC 1.1.1.299, 1.1.1.37
   (S)-Malate [mitochondrion] + NAD+ [mitochondrion] + 0.324799 prot_A0A0G2JF23 [cytoplasm] → H+ [mitochondrion] + NADH [mitochondrion] + Oxaloacetate [mitochondrion]
   Genes: Mdh2

31. Citrate synthase (CSm), EC 2.3.3.1, 2.3.3.16, 2.3.3.3
   Acetyl Coenzyme A [mitochondrion] + H2O [mitochondrion] + Oxaloacetate [mitochondrion] + 0.0932572 prot_Q0QEL9 [cytoplasm] → Citrate [mitochondrion] + CoA [mitochondrion] + H+ [mitochondrion]
   Genes: Cs

32. Malate dehydrogenase  mitochondrial (reversible) (MDHm_REV_EXP_1), EC 1.1.1.299, 1.1.1.37
   H+ [mitochondrion] + NADH [mitochondrion] + Oxaloacetate [mitochondrion] + 0.0155077 prot_A0A0G2JF23 [cytoplasm] → (S)-Malate [mitochondrion] + NAD+ [mitochondrion]
   Genes: Mdh2

33. Malate dehydrogenase  mitochondrial (MDHm_EXP_2), EC 1.1.1.299, 1.1.1.37
   (S)-Malate [mitochondrion] + NAD+ [mitochondrion] + 0.601806 prot_A0A5F8MPN8 [cytoplasm] → H+ [mitochondrion] + NADH [mitochondrion] + Oxaloacetate [mitochondrion]
   Genes: Mdh1

34. Malate dehydrogenase  mitochondrial (reversible) (MDHm_REV_EXP_2), EC 1.1.1.299, 1.1.1.37
   H+ [mitochondrion] + NADH [mitochondrion] + Oxaloacetate [mitochondrion] + 0.0287334 prot_A0A5F8MPN8 [cytoplasm] → (S)-Malate [mitochondrion] + NAD+ [mitochondrion]
   Genes: Mdh1

35. L alanine transaminase  mitochondrial (ALATA_Lm_EXP_1), EC 2.6.1.2
   2-Oxoglutarate [mitochondrion] + L-Alanine [mitochondrion] + 0.941261 prot_Q8BGT5 [cytoplasm] → L-Glutamate [mitochondrion] + Pyruvate [mitochondrion]
   Genes: Gpt2

36. L alanine transaminase  mitochondrial (reversible) (ALATA_Lm_REV_EXP_1), EC 2.6.1.2
   L-Glutamate [mitochondrion] + 0.11835 prot_Q8BGT5 [cytoplasm] + Pyruvate [mitochondrion] → 2-Oxoglutarate [mitochondrion] + L-Alanine [mitochondrion]
   Genes: Gpt2

37. L alanine transaminase  mitochondrial (ALATA_Lm_EXP_2), EC 2.6.1.2
   2-Oxoglutarate [mitochondrion] + L-Alanine [mitochondrion] + 0.89576 prot_Q8QZR5 [cytoplasm] → L-Glutamate [mitochondrion] + Pyruvate [mitochondrion]
   Genes: Gpt

38. L alanine transaminase  mitochondrial (reversible) (ALATA_Lm_REV_EXP_2), EC 2.6.1.2
   L-Glutamate [mitochondrion] + 0.112629 prot_Q8QZR5 [cytoplasm] + Pyruvate [mitochondrion] → 2-Oxoglutarate [mitochondrion] + L-Alanine [mitochondrion]
   Genes: Gpt

39. Isocitrate dehydrogenase  NADP (reversible) (ICDHym_REV), EC 1.1.1.42
   2-Oxoglutarate [mitochondrion] + CO2 [mitochondrion] + NADPH [mitochondrion] + 0.054722 prot_A0A0U1RP68 [cytoplasm] → Isocitric Acid [mitochondrion] + NADP+ [mitochondrion]
   Genes: Idh2

40. Isocitrate dehydrogenase  NAD (ICDHxm_EXP_2), EC 1.1.1.286, 1.1.1.41
   Isocitric Acid [mitochondrion] + NAD+ [mitochondrion] + 0.00448403 prot_A0A1L1SQF9 [cytoplasm] + 0.0500259 prot_P70404 [cytoplasm] + 0.0100987 prot_V9GXV0 [cytoplasm] → 2-Oxoglutarate [mitochondrion] + CO2 [mitochondrion] + NADH [mitochondrion]
   Genes: Idh3b and Idh3g and Idh3a

41. Isocitrate dehydrogenase  NAD (ICDHxm_EXP_3), EC 1.1.1.286, 1.1.1.41
   Isocitric Acid [mitochondrion] + NAD+ [mitochondrion] + 0.00448403 prot_A0A1L1SQF9 [cytoplasm] + 0.0500259 prot_P70404 [cytoplasm] + 0.0100987 prot_V9GXV0 [cytoplasm] → 2-Oxoglutarate [mitochondrion] + CO2 [mitochondrion] + NADH [mitochondrion]
   Genes: Idh3g and Idh3a and Idh3b

42. Isocitrate dehydrogenase  NADP (ICDHym), EC 1.1.1.42
   Isocitric Acid [mitochondrion] + NADP+ [mitochondrion] + 0.054722 prot_A0A0U1RP68 [cytoplasm] → 2-Oxoglutarate [mitochondrion] + CO2 [mitochondrion] + NADPH [mitochondrion]
   Genes: Idh2

43. Malate dehydrogenase  peroxisomal (MDHp), EC 1.1.1.299, 1.1.1.37
   (S)-Malate [peroxisome] + NAD+ [peroxisome] + 0.912804 prot_standard [cytoplasm] → H+ [peroxisome] + NADH [peroxisome] + Oxaloacetate [peroxisome]

44. Malate dehydrogenase  peroxisomal (reversible) (MDHp_REV), EC 1.1.1.299, 1.1.1.37
   H+ [peroxisome] + NADH [peroxisome] + Oxaloacetate [peroxisome] + 0.912804 prot_standard [cytoplasm] → (S)-Malate [peroxisome] + NAD+ [peroxisome]